AGORA 1.03 Weissella paramesenteroides ATCC 33313: Lysine metabolism
Organism: Weissella paramesenteroides ATCC 33313
9 reactions and 4 genes.

- 6-amino-2-oxohexanoic acid ⇌ 1-piperideine-2-carboxylate + H2O in the cytosol. 6-Amino-2-oxohexanoate cyclation, no gene assigned.
- H2O + N6-Acetyl-LL-2,6-diaminoheptanedioate → LL-2,6-Diaminoheptanedioate + acetate in the cytosol. N-acetyl-L,L-diaminopimelate deacetylase irreversible, encoded by 585506.3.peg.328.
- LL-2,6-Diaminoheptanedioate ⇌ meso-2,6-Diaminoheptanedioate in the cytosol. diaminopimelate epimerase (EC 5.1.1.7), no gene assigned.
- meso-2,6-Diaminoheptanedioate + H+ → CO2 + L-lysinium(1+) in the cytosol. diaminopimelate decarboxylase (EC 4.1.1.20), encoded by 585506.3.peg.330.
- L-Aspartate 4-semialdehyde + pyruvate → 2,3-Dihydrodipicolinate + 2 H2O + H+ in the cytosol. dihydrodipicolinate synthase, encoded by 585506.3.peg.327.
- 2,3-Dihydrodipicolinate + H+ + NADPH → NADP+ + 2,3,4,5-Tetrahydrodipicolinate in the cytosol. dihydrodipicolinate reductase (NADPH) (EC 1.3.1.26), encoded by 585506.3.peg.326.
- L-glutamate(1-) + H2O + H+ + 2,3,4,5-Tetrahydrodipicolinate → LL-2,6-Diaminoheptanedioate + 2-Oxoglutarate in the cytosol. L,L-diaminopimelate aminotransferase (irreversible), no gene assigned.
- 2-Oxoglutarate + N6-Acetyl-LL-2,6-diaminoheptanedioate ⇌ N Acetyl L 2 amino 6 oxopimelate + L-glutamate(1-) in the cytosol. Acetyl-L,L-diaminopimelate aminotransferase, no gene assigned.
- L-2-Amino-6-oxopimelate → H2O + H+ + 2,3,4,5-Tetrahydrodipicolinate in the cytosol. L-2-Amino-6-oxopimelate conversion to 2,3,4,5-Tetrahydrodipicolinate (spontaneous), no gene assigned.